One subsystem of modelTryMod (ZenglerLab/Thauera), a genome-scale metabolic model of an organism or community that the file does not name: 95 reactions and 75 genes.

1. Hydrogen sulfide oxidation
   2 O2 + Hydrogen sulfide => 2 H+ + Sulfate  (cytosol)

2. O2 transport via diffusion (periplasm)
   O2 [periplasm] <=> O2 [cytosol]

3. FMNH2-dependent monooxygenase, EC 1.14.14.5
   O2 + Isethionic acid + Reduced FMN => H+ + Sulfite + H2O + FMN + Glycolaldehyde  (cytosol)
   Genes: b0935

4. Ferroxamine transport via ABC system (periplasm)
   ATP [cytosol] + H2O [cytosol] + Generic ferrioxamine-Fe-III [periplasm] => H+ [cytosol] + ADP [cytosol] + Phosphate [cytosol] + Generic ferrioxamine-Fe-III [cytosol]
   Genes: ((TMZ1T_RS18220) and (TMZ1T_RS01930)) or (TMZ1T_RS02605) or (TMZ1T_RS03020) or (TMZ1T_RS03205) or (TMZ1T_RS03310) or (TMZ1T_RS03450) or (TMZ1T_RS03685) or (TMZ1T_RS04410) or (TMZ1T_RS07120)

5. Ferroxamine reductase
   FADH2 + 2 Generic ferrioxamine-Fe-III => 2 H+ + 2 Fe2+ + 2 Ferroxamine minus Fe(3) + FAD  (cytosol)
   Genes: b4367

6. Ferroxamine (minus Fe3) secretion (to periplasm)
   H+ [periplasm] + Ferroxamine minus Fe(3) [cytosol] => H+ [cytosol] + Ferroxamine minus Fe(3) [periplasm]

7. Ferroxamine (minus Fe3) secretion (to extracellular)
   H+ [periplasm] + Ferroxamine minus Fe(3) [periplasm] => H+ [cytosol] + Ferroxamine minus Fe(3) [extracellular space]

8. Ferroxamine Fe3-loading reaction (spontaneous)
   Fe3+ + Ferroxamine minus Fe(3) => Generic ferrioxamine-Fe-III  (extracellular space)

9. Ferroxamine reductase
   2 Generic ferrioxamine-Fe-III + Reduced FMN => 2 H+ + 2 Fe2+ + FMN + 2 Ferroxamine minus Fe(3)  (cytosol)
   Genes: b4367

10. Ferroxamine reductase
   2 Generic ferrioxamine-Fe-III + Reduced riboflavin => 2 H+ + 2 Fe2+ + Riboflavin + 2 Ferroxamine minus Fe(3)  (cytosol)
   Genes: b4367

11. Fe-enterobactin transport via ABC system (periplasm), EC 3.6.3.34
   ATP [cytosol] + Fe-enterobactin [periplasm] + H2O [cytosol] => H+ [cytosol] + ADP [cytosol] + Phosphate [cytosol] + Fe-enterobactin [cytosol]
   Genes: ((TMZ1T_RS18220) and (TMZ1T_RS01815)) or (TMZ1T_RS04340) or (TMZ1T_RS04410) or (TMZ1T_RS05640) or (TMZ1T_RS07120)

12. Fe-enterobactin reduction (Fe(III)-unloading)
   FADH2 + 2 Fe-enterobactin => 2 H+ + 2 Fe2+ + 2 Enterochelin + FAD  (cytosol)

13. Enterochelin Esterase, EC 3.1.1
   3 H2O + Enterochelin => 3 H+ + 3 2,3-dihydroxybenzoylserine  (cytosol)
   Genes: b0585

14. Fe-enterobactin reduction (Fe(III)-unloading)
   Reduced riboflavin + 2 Fe-enterobactin => 2 H+ + 2 Fe2+ + Riboflavin + 2 Enterochelin  (cytosol)

15. Fe-enterobactin reduction (Fe(III)-unloading)
   Reduced FMN + 2 Fe-enterobactin => 2 H+ + 2 Fe2+ + FMN + 2 Enterochelin  (cytosol)

16. Enterochelin Esterase (Fe containing)
   H2O + Fe-enterobactin => 2-3-dihydroxybenzoylserine trimer-Fe-III  (cytosol)
   Genes: b0585

17. Fe(III)-(2,3-dihydroxybenzoylserine)3 reductase via NADPH
   NADPH + 2 2-3-dihydroxybenzoylserine trimer-Fe-III => 3 H+ + 2 Fe2+ + 2 2-3-dihydroxybenzoylserine trimer + NADP+  (cytosol)
   Genes: b3070

18. Fe-enterobactin reduction via nadph
   NADPH + 2 Fe-enterobactin => H+ + 2 Fe2+ + NADP+ + 2 Enterochelin  (cytosol)
   Genes: b3070

19. Ferrichrome transport via ABC system (periplasm), EC 3.6.3.34
   ATP [cytosol] + Ferrichrome [periplasm] + H2O [cytosol] => H+ [cytosol] + ADP [cytosol] + Phosphate [cytosol] + Ferrichrome [cytosol]
   Genes: ((TMZ1T_RS18220) and (TMZ1T_RS01815)) or (TMZ1T_RS04340) or (TMZ1T_RS04410) or (TMZ1T_RS05640) or (TMZ1T_RS07120)

20. Ferrichrome reductase
   2 Ferrichrome + Reduced riboflavin => 2 H+ + 2 Ferrichrome minus Fe(III) + 2 Fe2+ + Riboflavin  (cytosol)

21. Ferrichrome (minus Fe) secretion (to periplasm)
   H+ [periplasm] + Ferrichrome minus Fe(III) [cytosol] => H+ [cytosol] + Ferrichrome minus Fe(III) [periplasm]

22. Ferrichrome (minus Fe) secretion (to extracellular)
   H+ [periplasm] + Ferrichrome minus Fe(III) [periplasm] => H+ [cytosol] + Ferrichrome minus Fe(III) [extracellular space]

23. Ferrichrome Fe(III)-loading reaction (spontaneous)
   Ferrichrome minus Fe(III) + Fe3+ => Ferrichrome  (extracellular space)

24. Ferrichrome reductase
   FADH2 + 2 Ferrichrome => 2 H+ + 2 Ferrichrome minus Fe(III) + 2 Fe2+ + FAD  (cytosol)

25. Ferrichrome reductase
   2 Ferrichrome + Reduced FMN => 2 H+ + 2 Ferrichrome minus Fe(III) + 2 Fe2+ + FMN  (cytosol)

26. Iron transport from ferric-dicitrate via ABC system (periplasm)
   ATP [cytosol] + H2O [cytosol] + Fe(III)dicitrate [periplasm] => H+ [cytosol] + ADP [cytosol] + Phosphate [cytosol] + Fe3+ [cytosol] + 2 Citrate [cytosol]
   Genes: (TMZ1T_RS01815) or (TMZ1T_RS01930) or (TMZ1T_RS03020) or (TMZ1T_RS04410) or (TMZ1T_RS05620) or (TMZ1T_RS05640) or (TMZ1T_RS06525)

27. Iron (II) transport via ABC system (periplasm)
   Fe2+ [periplasm] + ATP [cytosol] + H2O [cytosol] => H+ [cytosol] + ADP [cytosol] + Phosphate [cytosol] + Fe2+ [cytosol]
   Genes: b3409

28. FMNH2-dependent monooxygenase (ethanesulfonate)
   O2 + Reduced FMN + Ethanesulfonate => H+ + Sulfite + H2O + FMN + Acetaldehyde  (cytosol)
   Genes: b0935

29. FMNH2-dependent monooxygenase (butanesulfonate), EC 1.14.14.5
   O2 + Butanesulfonate + Reduced FMN => H+ + Butanal + Sulfite + H2O + FMN  (cytosol)
   Genes: b0935

30. Enterochelin transport (secretion periplasm)
   H+ [periplasm] + Enterochelin [periplasm] => H+ [cytosol] + Enterochelin [extracellular space]
   Genes: TMZ1T_RS16720

31. Enterobactin Fe(III) binding (spontaneous)
   Enterochelin + Fe3+ => Fe-enterobactin  (extracellular space)

32. FMNH2-dependent monooxygenase (sulfoacetate)
   Sulfoacetate + O2 + Reduced FMN => H+ + Glyoxylate + Sulfite + H2O + FMN  (cytosol)
   Genes: b0935

33. Cyanide sulfurtransferase (periplasmic), EC 2.8.1.1
   Hydrogen cyanide + Thiosulfate => Thiocyanate + H+ + Sulfite  (periplasm)
   Genes: TMZ1T_RS06065

34. Copper (Cu +1) ABC transporter (periplasm), EC 3.6.3.54
   ATP [cytosol] + H2O [cytosol] + Cu+ [cytosol] => H+ [cytosol] + ADP [cytosol] + Phosphate [cytosol] + Cu+ [periplasm]
   Genes: (TMZ1T_RS01280) or (TMZ1T_RS05660) or (TMZ1T_RS06250) or (TMZ1T_RS10420) or (TMZ1T_RS15615) or (TMZ1T_RS19250)

35. Cuprous Oxidase (Cu+1), EC 1.16.3
   4 H+ + O2 + 4 Cu+ => 4 Copper + 2 H2O  (periplasm)
   Genes: TMZ1T_RS19285

36. Mercury (Hg+2) ABC transporter (periplasm)
   Mercury charged 2 [cytosol] + ATP [cytosol] + H2O [cytosol] => H+ [cytosol] + ADP [cytosol] + Phosphate [cytosol] + Mercury charged 2 [periplasm]
   Genes: (TMZ1T_RS01280) or (TMZ1T_RS06250) or (TMZ1T_RS10420) or (TMZ1T_RS15615) or (TMZ1T_RS19250)

37. NO transport (diffusion)
   Nitric oxide [periplasm] <=> Nitric oxide [cytosol]

38. Nitrious oxide transport (diffusion)
   Nitrous oxide [periplasm] <=> Nitrous oxide [cytosol]

39. FMNH2-dependent monooxygenase (methanesulfonate), EC 1.14.14.34, 1.14.14.5, 1.14.14.
   O2 + Reduced FMN + Methanesulfonate => H+ + Formaldehyde + Sulfite + H2O + FMN  (cytosol)
   Genes: b0935

40. Ferroxidase, EC 1.16.3.1
   4 Fe2+ + 4 H+ + O2 => 2 H2O + 4 Fe3+  (periplasm)
   Genes: (TMZ1T_RS19285) or (TMZ1T_RS17005)

41. Aerobactin reductase
   FADH2 + 2 Aerobactin => 2 H+ + 2 Fe2+ + FAD + 2 Aerobactin minus Fe3  (cytosol)

42. Aerobactin secretion (to periplasm)
   H+ [periplasm] + Aerobactin minus Fe3 [cytosol] => H+ [cytosol] + Aerobactin minus Fe3 [periplasm]

43. Aerobactin reductase
   Reduced FMN + 2 Aerobactin => 2 H+ + 2 Fe2+ + FMN + 2 Aerobactin minus Fe3  (cytosol)

44. Aerobactin reductase
   Reduced riboflavin + 2 Aerobactin => 2 H+ + 2 Fe2+ + Riboflavin + 2 Aerobactin minus Fe3  (cytosol)

45. Aerobactin Fe-loading reaction (spontaneous)
   Aerobactin minus Fe3 + Fe3+ => Aerobactin  (extracellular space)

46. Silver transport out via proton antiport
   H+ [extracellular space] + Silver [cytosol] => H+ [cytosol] + Silver [extracellular space]
   Genes: (TMZ1T_RS01530) or (TMZ1T_RS02450) or (TMZ1T_RS10275) or (TMZ1T_RS12960) or ((TMZ1T_RS17045) and (TMZ1T_RS19265))

47. Iron (II) transport in via proton symport (periplasm)
   Fe2+ [periplasm] + H+ [periplasm] => H+ [cytosol] + Fe2+ [cytosol]
   Genes: b2392

48. Coprogen(Fe(III)) reductase
   FADH2 + 2 Coprogen => 2 H+ + 2 Fe2+ + 2 Coprogen unloaded (no Fe(III)) + FAD  (cytosol)

49. Coprogen unloaded secretion
   H+ [periplasm] + Coprogen unloaded (no Fe(III)) [cytosol] => H+ [cytosol] + Coprogen unloaded (no Fe(III)) [periplasm]

50. Coprogen unloaded secretion (extracellular)
   H+ [periplasm] + Coprogen unloaded (no Fe(III)) [periplasm] => Coprogen unloaded (no Fe(III)) [extracellular space] + H+ [cytosol]

51. Coprogen Fe-loading reaction (spontaneaous)
   Coprogen unloaded (no Fe(III)) + Fe3+ => Coprogen  (extracellular space)

52. Coprogen(Fe(III)) reductase
   2 Coprogen + Reduced FMN => 2 H+ + 2 Fe2+ + 2 Coprogen unloaded (no Fe(III)) + FMN  (cytosol)

53. Coprogen(Fe(III)) reductase
   2 Coprogen + Reduced riboflavin => 2 H+ + 2 Fe2+ + 2 Coprogen unloaded (no Fe(III)) + Riboflavin  (cytosol)

54. Tungstate transport via ABC system (periplasm), EC 3.6.3.55
   ATP [cytosol] + Tungstate [periplasm] + H2O [cytosol] => H+ [cytosol] + ADP [cytosol] + Phosphate [cytosol] + Tungstate [cytosol]
   Genes: (TMZ1T_RS02055) or (TMZ1T_RS02600) or (TMZ1T_RS03025) or (TMZ1T_RS01950) or (TMZ1T_RS02040) or (TMZ1T_RS02605) or (TMZ1T_RS02735)

55. Potassium ABC transporter (periplasm), EC 3.6.3.10, 3.6.3.12
   ATP [cytosol] + H2O [cytosol] + Potassium [periplasm] => H+ [cytosol] + ADP [cytosol] + Phosphate [cytosol] + Potassium [cytosol]
   Genes: TMZ1T_RS19250

56. Sodium proton antiporter (H:NA is 1.5) (periplasm)
   3 H+ [periplasm] + 2 Sodium [cytosol] => 3 H+ [cytosol] + 2 Sodium [periplasm]
   Genes: b1186

57. Sodium proton antiporter (H:NA is 2) (periplasm)
   2 H+ [periplasm] + Sodium [cytosol] => 2 H+ [cytosol] + Sodium [periplasm]
   Genes: b0019

58. Phosphate transport via ABC system (uptake, periplasm), EC 3.6.3.27
   ATP [cytosol] + H2O [cytosol] + Phosphate [periplasm] => H+ [cytosol] + ADP [cytosol] + 2 Phosphate [cytosol]
   Genes: (TMZ1T_RS00345) or (TMZ1T_RS01815) or (TMZ1T_RS02040) or (TMZ1T_RS02605) or (TMZ1T_RS03020) or (TMZ1T_RS04340) or (TMZ1T_RS05620) or (TMZ1T_RS07120) or (TMZ1T_RS08590)

59. Cobalt (Co+2) ABC transporter (periplasm)
   ATP [cytosol] + Co2+ [cytosol] + H2O [cytosol] => H+ [cytosol] + ADP [cytosol] + Phosphate [cytosol] + Co2+ [periplasm]
   Genes: (TMZ1T_RS01280) or (TMZ1T_RS06250) or (TMZ1T_RS10420) or (TMZ1T_RS15615) or (TMZ1T_RS19250)

60. Magnesium (Mg+2) ABC transporter (ubtake, periplasm), EC 3.6.3.2
   ATP [cytosol] + Magnesium [periplasm] + H2O [cytosol] => H+ [cytosol] + Magnesium [cytosol] + ADP [cytosol] + Phosphate [cytosol]
   Genes: TMZ1T_RS01280

61. Magnesium (Mg+2) transport in/out via proton antiport (periplasm)
   2 H+ [cytosol] + Magnesium [periplasm] <=> 2 H+ [periplasm] + Magnesium [cytosol]

62. Cadmium (Cd+2) ABC transporter (periplasm), EC 3.6.3.3, 3.6.3.46
   Cadmium [cytosol] + ATP [cytosol] + H2O [cytosol] => H+ [cytosol] + ADP [cytosol] + Cadmium [periplasm] + Phosphate [cytosol]
   Genes: (TMZ1T_RS01280) or (TMZ1T_RS06250) or (TMZ1T_RS10420) or (TMZ1T_RS15615) or (TMZ1T_RS19250)

63. Ferric-dicitrate transport via ABC system (periplasm)
   ATP [cytosol] + H2O [cytosol] + Fe(III)hydroxamate [periplasm] => H+ [cytosol] + ADP [cytosol] + Phosphate [cytosol] + Fe(III)hydroxamate [cytosol]
   Genes: (TMZ1T_RS01930) or (TMZ1T_RS02605) or (TMZ1T_RS03020) or (TMZ1T_RS03205) or (TMZ1T_RS03310) or (TMZ1T_RS03450) or (TMZ1T_RS03685) or (TMZ1T_RS04410)

64. Fe(III)hydroxamate reductase
   Reduced FMN + 2 Fe(III)hydroxamate => 2 H+ + 2 Fe(III)hydoxamate, unloaded + 2 Fe2+ + FMN  (cytosol)

65. Fe(III)hydroxamate unloaded secretion
   H+ [periplasm] + Fe(III)hydoxamate, unloaded [cytosol] => H+ [cytosol] + Fe(III)hydoxamate, unloaded [periplasm]

66. Fe(III)hydroxamate unloaded secretion (extracellular)
   H+ [periplasm] + Fe(III)hydoxamate, unloaded [periplasm] => H+ [cytosol] + Fe(III)hydoxamate, unloaded [extracellular space]

67. Fe(III) hydroxamate Fe-loading reaction (spontaneaous)
   Fe3+ + Fe(III)hydoxamate, unloaded => Fe(III)hydroxamate  (extracellular space)

68. Fe(III)hydroxamate reductase
   2 Fe(III)hydroxamate + Reduced riboflavin => 2 H+ + 2 Fe(III)hydoxamate, unloaded + 2 Fe2+ + Riboflavin  (cytosol)

69. Fe(III)hydroxamate reductase
   FADH2 + 2 Fe(III)hydroxamate => 2 H+ + 2 Fe(III)hydoxamate, unloaded + 2 Fe2+ + FAD  (cytosol)

70. SO2 transport via diffusion (periplasm)
   Sulfur dioxide [periplasm] <=> Sulfur dioxide [cytosol]

71. Mercury (Hg+2) transport out via proton antiport (periplasm)
   H+ [periplasm] + Mercury charged 2 [cytosol] => H+ [cytosol] + Mercury charged 2 [periplasm]
   Genes: b3915

72. Sulfate transport in via proton symport (periplasm to cytoplasm)
   H+ [periplasm] + Sulfate [periplasm] => H+ [cytosol] + Sulfate [cytosol]
   Genes: b2413

73. Calcium (Ca+2) transport out via proton antiport (periplasm)
   H+ [periplasm] + Calcium [cytosol] => H+ [cytosol] + Calcium [periplasm]
   Genes: b1216

74. Magnesium (+2) transport in via diffusion
   Magnesium [periplasm] => Magnesium [cytosol]
   Genes: b3816

75. Chloride transport out via proton antiport (2:1) (periplasm)
   H+ [cytosol] + 2 Chloride [periplasm] => H+ [periplasm] + 2 Chloride [cytosol]
   Genes: TMZ1T_RS06780

76. Selenatenate transport via ABC system (periplasm)
   ATP [cytosol] + Selenate [periplasm] + H2O [cytosol] => H+ [cytosol] + ADP [cytosol] + Phosphate [cytosol] + Selenate [cytosol]
   Genes: (TMZ1T_RS02600) or (TMZ1T_RS03025) or (TMZ1T_RS00770) or (TMZ1T_RS01815) or (TMZ1T_RS02040) or (TMZ1T_RS02605) or (TMZ1T_RS02740)

77. Selenate reductase
   Menaquinol 8 + Selenate => Selenite + H2O + Menaquinone 8  (cytosol)
   Genes: (TMZ1T_RS00930) or (TMZ1T_RS01700) or (TMZ1T_RS01835) or (TMZ1T_RS12565) or (TMZ1T_RS13410) or (TMZ1T_RS14120) or (TMZ1T_RS14150)

78. Selenate glutathione reductase
   2 H+ + 4 Reduced glutathione + Selenite => Selenodiglutathione + 3 H2O + Oxidized glutathione  (cytosol)

79. Selenate glutathione reductase II
   H+ + Selenodiglutathione + NADPH => Reduced glutathione + NADP+ + Glutathiolselenolate  (cytosol)

80. Selenate glutathione reductase III
   Glutathiolselenolate + NADPH => Reduced glutathione + NADP+ + Selenide  (cytosol)

81. Arsenate reductase, EC 1.20.4.1
   2 Reduced glutathione + Arsenate => Arsenite + H2O + Oxidized glutathione  (cytosol)
   Genes: (b1064) and (b3503)

82. 23dhbsz3 Fe III transport via ABC system periplasm
   ATP [cytosol] + H2O [cytosol] + 2-3-dihydroxybenzoylserine trimer-Fe-III [periplasm] => H+ [cytosol] + ADP [cytosol] + Phosphate [cytosol] + 2-3-dihydroxybenzoylserine trimer-Fe-III [cytosol]
   Genes: (TMZ1T_RS01815) or (TMZ1T_RS04340) or (TMZ1T_RS04410) or (TMZ1T_RS05640) or (TMZ1T_RS07120) or (TMZ1T_RS09855) or (TMZ1T_RS11085) or (TMZ1T_RS11260) or (TMZ1T_RS13485)

83. Dicitrate Fe(III) binding (spontaneous)
   2 Citrate + Fe3+ => Fe(III)dicitrate  (extracellular space)

84. Phosphate reversible transport via symport (periplasm)
   H+ [periplasm] + Phosphate [periplasm] => H+ [cytosol] + Phosphate [cytosol]
   Genes: b3493

85. Chloride ion transport in via diffusion (periplasm)
   Chloride [periplasm] => Chloride [cytosol]
   Genes: b1592

86. Phosphate export via facillated diffusion (periplasm)
   Phosphate [cytosol] => Phosphate [periplasm]
   Genes: b4020

87. Selenite ABC transporter (periplasm)
   Selenite [periplasm] + ATP [cytosol] + H2O [cytosol] => H+ [cytosol] + ADP [cytosol] + Phosphate [cytosol] + Selenite [cytosol]
   Genes: (TMZ1T_RS02600) or (TMZ1T_RS03025) or (TMZ1T_RS00770) or (TMZ1T_RS01815) or (TMZ1T_RS02040) or (TMZ1T_RS02605) or (TMZ1T_RS02740)

88. Ferric-dicitrate reductase via nadph
   2 Fe(III)dicitrate + NADPH => H+ + 2 Fe2+ + NADP+ + 4 Citrate  (cytosol)
   Genes: b3070

89. Aminoalkylphosphonate N-acetyltransferase
   Acetyl-CoA + Aminomethylphosphonate => 2-N-acetamidomethylphosphonate + CoA  (cytosol)
   Genes: TMZ1T_RS00395

90. Ferric 2,3-dihydroxybenzoylserine transport via ABC system (periplasm)
   ATP [cytosol] + Ferric 2,3-dihydroxybenzoylserine [periplasm] + H2O [cytosol] => H+ [cytosol] + ADP [cytosol] + Phosphate [cytosol] + Ferric 2,3-dihydroxybenzoylserine [cytosol]
   Genes: (TMZ1T_RS01815) or (TMZ1T_RS04340) or (TMZ1T_RS04410) or (TMZ1T_RS07120) or (TMZ1T_RS09855) or (TMZ1T_RS11085) or (TMZ1T_RS11260) or (TMZ1T_RS11345) or (TMZ1T_RS13485)

91. Zinc (Zn+2) transport via ABC system (periplasm), EC 3.6.3.5
   Zinc [periplasm] + ATP [cytosol] + H2O [cytosol] => H+ [cytosol] + ADP [cytosol] + Phosphate [cytosol] + Zinc [cytosol]
   Genes: ((TMZ1T_RS16920) and (TMZ1T_RS01930)) or (TMZ1T_RS02040) or (TMZ1T_RS02605) or (TMZ1T_RS03020) or (TMZ1T_RS03205) or (TMZ1T_RS03310) or (TMZ1T_RS03450)

92. Zinc (Zn+2) ABC transporter, efflux (periplasm), EC 3.6.3.5
   Zinc [cytosol] + ATP [cytosol] + H2O [cytosol] => H+ [cytosol] + ADP [cytosol] + Phosphate [cytosol] + Zinc [periplasm]
   Genes: (TMZ1T_RS01280) or (TMZ1T_RS06250) or (TMZ1T_RS10420) or (TMZ1T_RS15615) or (TMZ1T_RS19250)

93. Nickel transport via ABC system (uptake, periplasm), EC 3.6.3.24
   ATP [cytosol] + H2O [cytosol] + Nickel [periplasm] => H+ [cytosol] + Nickel [cytosol] + ADP [cytosol] + Phosphate [cytosol]
   Genes: (TMZ1T_RS00345) or (TMZ1T_RS01815) or (TMZ1T_RS02040) or (TMZ1T_RS02905) or (TMZ1T_RS03020) or (TMZ1T_RS03685) or (TMZ1T_RS03915) or (TMZ1T_RS04340)

94. Nickle (Ni+2) ABC transporter (periplasm), EC 3.6.3.24
   Nickel [cytosol] + ATP [cytosol] + H2O [cytosol] => H+ [cytosol] + ADP [cytosol] + Phosphate [cytosol] + Nickel [periplasm]
   Genes: (TMZ1T_RS01280) or (TMZ1T_RS06250) or (TMZ1T_RS10420) or (TMZ1T_RS15615) or (TMZ1T_RS19250)

95. Nickel (+2) transport in via permease (no H+)
   Nickel [periplasm] => Nickel [cytosol]
   Genes: b3816

Genes: b0935, TMZ1T_RS18220, TMZ1T_RS01930, TMZ1T_RS02605, TMZ1T_RS03020, TMZ1T_RS03205, TMZ1T_RS03310, TMZ1T_RS03450, TMZ1T_RS03685, TMZ1T_RS04410, TMZ1T_RS07120, TMZ1T_RS01815, TMZ1T_RS04340, TMZ1T_RS05640, TMZ1T_RS05620, TMZ1T_RS06525, b3409, b0585, TMZ1T_RS16720, TMZ1T_RS06065, TMZ1T_RS01280, TMZ1T_RS05660, TMZ1T_RS06250, TMZ1T_RS10420, TMZ1T_RS15615, TMZ1T_RS19250, TMZ1T_RS19285, TMZ1T_RS17005, b4367, TMZ1T_RS01530, TMZ1T_RS02450, TMZ1T_RS10275, TMZ1T_RS12960, TMZ1T_RS17045, TMZ1T_RS19265, TMZ1T_RS16920, TMZ1T_RS02040, b2392, TMZ1T_RS02055, TMZ1T_RS02600, TMZ1T_RS03025, TMZ1T_RS01950, TMZ1T_RS02735, TMZ1T_RS00345, TMZ1T_RS02905, TMZ1T_RS03915, b1186, b0019, TMZ1T_RS08590, b1064, b3503, b3915, b2413, b3816, b1216, TMZ1T_RS06780, TMZ1T_RS00930, TMZ1T_RS01700, TMZ1T_RS01835, TMZ1T_RS12565, TMZ1T_RS13410, TMZ1T_RS14120, TMZ1T_RS14150, TMZ1T_RS00770, TMZ1T_RS02740, TMZ1T_RS09855, TMZ1T_RS11085, TMZ1T_RS11260, TMZ1T_RS13485, b3070, b3493, b1592, b4020, TMZ1T_RS00395, TMZ1T_RS11345

Subsystem: Inorganic Ion Transport and Metabolism